Pathway: Biosynthesis of secondary metabolites - Luteibacter flocculans (part 3 of 3)
KEGG pathway lfl01110
Organism: Luteibacter flocculans (Prokaryotes > Bacteria > other Gammaproteobacteria > Luteibacter)
The steps and any description are KEGG's general ones. This genome's genes are matched to them by orthology.

[Further reactions]
  sn-Glycerol 3-phosphate <=> Glycerone phosphate. sn-Glycerol 3-phosphate + FAD <=> Glycerone phosphate + FADH2 (R00848, EC 1.1.5.3). Catalysed by glycerol-3-phosphate dehydrogenase: glpD (IM816_15820).
  sn-Glycerol 3-phosphate <=> 1-Acyl-sn-glycerol 3-phosphate. sn-Glycerol 3-phosphate + Acyl-CoA <=> 1-Acyl-sn-glycerol 3-phosphate + CoA (R00851, EC 2.3.1.15). Catalysed by glycerol-3-phosphate O-acyltransferase: plsB (IM816_17130).
  D-Ribulose 5-phosphate <=> D-Xylulose 5-phosphate (R01529, EC 5.1.3.1). Catalysed by ribulose-phosphate 3-epimerase: rpe (IM816_02415).
  2-Polyprenyl-6-methoxyphenol <=> 2-Polyprenyl-6-methoxy-1,4-benzoquinone. 2-Polyprenyl-6-methoxyphenol + Oxygen <=> 2-Polyprenyl-6-methoxy-1,4-benzoquinone + H2O (R08773, EC 1.14.13.-). Catalysed by 2-octaprenyl-6-methoxyphenol hydroxylase: ubiH.
  2-Polyprenyl-6-methoxy-1,4-benzoquinone <=> 2-Polyprenyl-3-methyl-6-methoxy-1,4-benzoquinone. 2-Polyprenyl-6-methoxy-1,4-benzoquinone + S-Adenosyl-L-methionine <=> 2-Polyprenyl-3-methyl-6-methoxy-1,4-benzoquinone + S-Adenosyl-L-homocysteine (R08774). Catalysed by demethylmenaquinone methyltransferase / 2-methoxy-6-polyprenyl-1,4-benzoquinol methylase: ubiE.
  2-Polyprenyl-3-methyl-6-methoxy-1,4-benzoquinone <=> 2-Polyprenyl-3-methyl-5-hydroxy-6-methoxy-1,4-benzoquinone. 2-Polyprenyl-3-methyl-6-methoxy-1,4-benzoquinone + Reduced acceptor + Oxygen <=> 2-Polyprenyl-3-methyl-5-hydroxy-6-methoxy-1,4-benzoquinone + Acceptor + H2O (R08775, EC 1.14.13.-). Catalysed by 3-demethoxyubiquinol 3-hydroxylase: coq7.
  D-Fructose 6-phosphate <=> D-Fructose 1,6-bisphosphate. ATP + D-Fructose 6-phosphate <=> ADP + D-Fructose 1,6-bisphosphate (R00756, EC 2.7.1.11). Catalysed by ATP-dependent phosphofructokinase / diphosphate-dependent phosphofructokinase: IM816_15905.
  D-Fructose 1,6-bisphosphate <=> Glycerone phosphate + D-Glyceraldehyde 3-phosphate (R01068, EC 4.1.2.13). Catalysed by fructose-bisphosphate aldolase, class I: IM816_14620.
  D-Glyceraldehyde 3-phosphate <=> Glycerone phosphate (R01015, EC 5.3.1.1). Catalysed by triosephosphate isomerase (TIM): IM816_07145.
  D-Glyceraldehyde 3-phosphate <=> 3-Phospho-D-glyceroyl phosphate. D-Glyceraldehyde 3-phosphate + Orthophosphate + NAD+ <=> 3-Phospho-D-glyceroyl phosphate + NADH + H+ (R01061, EC 1.2.1.12). Catalysed by glyceraldehyde 3-phosphate dehydrogenase (phosphorylating): gap (IM816_14640).
  D-Glyceraldehyde 3-phosphate + D-Fructose 6-phosphate <=> D-Erythrose 4-phosphate + D-Xylulose 5-phosphate. D-Fructose 6-phosphate + D-Glyceraldehyde 3-phosphate <=> D-Erythrose 4-phosphate + D-Xylulose 5-phosphate (R01067, EC 2.2.1.1). Catalysed by transketolase: tkt (IM816_14605).
  D-Glyceraldehyde 3-phosphate + Sedoheptulose 7-phosphate <=> D-Xylulose 5-phosphate + D-Ribose 5-phosphate. Sedoheptulose 7-phosphate + D-Glyceraldehyde 3-phosphate <=> D-Ribose 5-phosphate + D-Xylulose 5-phosphate (R01641, EC 2.2.1.1). Catalysed by transketolase: tkt.
  D-Ribose 5-phosphate <=> 5-Phospho-alpha-D-ribose 1-diphosphate. ATP + D-Ribose 5-phosphate <=> AMP + 5-Phospho-alpha-D-ribose 1-diphosphate (R01049, EC 2.7.6.1). Catalysed by ribose-phosphate pyrophosphokinase: IM816_03710.
  D-Ribose 5-phosphate <=> D-Ribulose 5-phosphate (R01056, EC 5.3.1.6). Catalysed by ribose 5-phosphate isomerase A: rpiA (IM816_02095).
  D-Glyceraldehyde 3-phosphate + Sedoheptulose 7-phosphate <=> D-Erythrose 4-phosphate + D-Fructose 6-phosphate. Sedoheptulose 7-phosphate + D-Glyceraldehyde 3-phosphate <=> D-Erythrose 4-phosphate + D-Fructose 6-phosphate (R08575, EC 2.2.1.2). Catalysed by transaldolase: tal (IM816_16910).
  D-Fructose 6-phosphate <=> D-Fructose 1,6-bisphosphate. D-Fructose 1,6-bisphosphate + H2O <=> D-Fructose 6-phosphate + Orthophosphate (R00762, EC 3.1.3.11). Catalysed by fructose-1,6-bisphosphatase I: IM816_18395.
  D-Fructose 6-phosphate <=> D-Fructose 1,6-bisphosphate. Diphosphate + D-Fructose 6-phosphate <=> Orthophosphate + D-Fructose 1,6-bisphosphate (R00764, EC 2.7.1.90). Catalysed by ATP-dependent phosphofructokinase / diphosphate-dependent phosphofructokinase: IM816_15905.
  2-Oxoadipate <=> Glutaryl-CoA. 2-Oxoadipate + CoA + NAD+ <=> Glutaryl-CoA + CO2 + NADH + H+ (R01933, EC 1.2.1.-). Catalysed by dihydrolipoyl dehydrogenase: lpdA; 2-oxoglutarate dehydrogenase E2 component (dihydrolipoamide succinyltransferase): odhB.
  Glutaryl-CoA <=> Crotonoyl-CoA. Glutaryl-CoA + Electron-transferring flavoprotein <=> Crotonoyl-CoA + Reduced electron-transferring flavoprotein + CO2 (R02488, EC 1.3.8.6). Catalysed by glutaryl-CoA dehydrogenase: IM816_12585.
  Indole <=> L-Tryptophan. L-Serine + Indole <=> L-Tryptophan + H2O (R00674, EC 4.2.1.20). Catalysed by tryptophan synthase alpha chain: IM816_06755; tryptophan synthase beta chain: trpB.
  S-Adenosyl-L-methionine <=> S-Adenosylmethioninamine. S-Adenosyl-L-methionine + H+ <=> S-Adenosylmethioninamine + CO2 (R00178, EC 4.1.1.50). Catalysed by S-adenosylmethionine decarboxylase: speD (IM816_16565).
  L-Arginine <=> Urea + L-Ornithine. L-Arginine + H2O <=> L-Ornithine + Urea (R00551, EC 3.5.3.1). Catalysed by arginase: rocF (IM816_14715).
  L-Arginine <=> Agmatine. L-Arginine <=> Agmatine + CO2 (R00566, EC 4.1.1.19). Catalysed by arginine decarboxylase: speA (IM816_00850).
  Isocitrate <=> 2-Oxoglutarate. Isocitrate + NAD+ <=> 2-Oxoglutarate + CO2 + NADH + H+ (R00709, EC 1.1.1.41). Catalysed by isocitrate dehydrogenase (NAD+): IM816_10950.
  Isocitrate <=> Oxalosuccinate. Isocitrate + NADP+ <=> Oxalosuccinate + NADPH + H+ (R01899, EC 1.1.1.42). Catalysed by isocitrate dehydrogenase: IM816_01450.
  Oxalosuccinate <=> 2-Oxoglutarate. Oxalosuccinate <=> 2-Oxoglutarate + CO2 (R00268, EC 1.1.1.42). Catalysed by isocitrate dehydrogenase: IM816_01450.
  (S)-Malate <=> Oxaloacetate. (S)-Malate + Quinone <=> Oxaloacetate + Hydroquinone (R00361, EC 1.1.5.4). Catalysed by malate dehydrogenase (quinone): mqo (IM816_08835).
  (S)-Malate <=> Fumarate. (S)-Malate <=> Fumarate + H2O (R01082, EC 4.2.1.2). Catalysed by fumarate hydratase, class I: IM816_07970; fumarate hydratase, class II: fumC (IM816_08845), IM816_10740.
  D-Glucose 1-phosphate <=> alpha-D-Glucose 6-phosphate (R00959, EC 5.4.2.2). Catalysed by phosphoglucomutase: IM816_09360; phosphomannomutase / phosphoglucomutase: IM816_00885, IM816_14525.
  alpha-D-Glucose 6-phosphate <=> beta-D-Glucose 6-phosphate (R02739, EC 5.3.1.9). Catalysed by glucose-6-phosphate isomerase: pgi (IM816_11625).
  beta-D-Glucose 6-phosphate <=> D-Glucono-1,5-lactone 6-phosphate. beta-D-Glucose 6-phosphate + NADP+ <=> D-Glucono-1,5-lactone 6-phosphate + NADPH + H+ (R02736, EC 1.1.1.363, 1.1.1.49). Catalysed by glucose-6-phosphate 1-dehydrogenase: zwf (IM816_00520), IM816_03550.
  D-Glucono-1,5-lactone 6-phosphate <=> 6-Phospho-D-gluconate. D-Glucono-1,5-lactone 6-phosphate + H2O <=> 6-Phospho-D-gluconate (R02035, EC 3.1.1.31). Catalysed by 6-phosphogluconolactonase: pgl (IM816_00515).
  6-Phospho-D-gluconate <=> D-Ribulose 5-phosphate. 6-Phospho-D-gluconate + NADP+ <=> D-Ribulose 5-phosphate + CO2 + NADPH + H+ (R01528, EC 1.1.1.44). Catalysed by 6-phosphogluconate dehydrogenase: gnd (IM816_07065), gndA (IM816_10365).
  6-Phospho-D-gluconate <=> D-Ribulose 5-phosphate. 6-Phospho-D-gluconate + NAD+ <=> D-Ribulose 5-phosphate + CO2 + NADH + H+ (R10221, EC 1.1.1.343). Catalysed by 6-phosphogluconate dehydrogenase: gnd, gndA.
  beta-D-Glucose 6-phosphate <=> D-Glucono-1,5-lactone 6-phosphate. beta-D-Glucose 6-phosphate + NAD+ <=> D-Glucono-1,5-lactone 6-phosphate + NADH + H+ (R10907, EC 1.1.1.363). Catalysed by glucose-6-phosphate 1-dehydrogenase: zwf, IM816_03550.
  alpha-D-Glucose 6-phosphate <=> beta-D-Fructose 6-phosphate (R02740, EC 5.3.1.9). Catalysed by glucose-6-phosphate isomerase: pgi.
  alpha-D-Glucose 6-phosphate <=> D-Fructose 6-phosphate (R13199, EC 5.3.1.9). Catalysed by glucose-6-phosphate isomerase: pgi.
  D-Glucose 1-phosphate <=> D-Glucose 6-phosphate (R08639, EC 5.4.2.2). Catalysed by phosphoglucomutase: IM816_09360; phosphomannomutase / phosphoglucomutase: IM816_00885, IM816_14525.
  D-Glucose 6-phosphate <=> D-Glucose. ATP + D-Glucose <=> ADP + D-Glucose 6-phosphate (R00299, EC 2.7.1.2). Catalysed by glucokinase: glk (IM816_00485), IM816_04385, glk (IM816_17025).
  D-Gluconic acid <=> 6-Phospho-D-gluconate. ATP + D-Gluconic acid <=> ADP + 6-Phospho-D-gluconate (R01737, EC 2.7.1.12). Catalysed by gluconokinase: IM816_01395.
  D-Glucose <=> D-Glucono-1,5-lactone. D-Glucose + Ubiquinone <=> D-Glucono-1,5-lactone + Ubiquinol (R06620, EC 1.1.5.2). Catalysed by quinoprotein glucose dehydrogenase: IM816_01385, IM816_15555.
  D-Glucose 6-phosphate <=> D-Fructose 6-phosphate (R00771, EC 5.3.1.9). Catalysed by glucose-6-phosphate isomerase: pgi.
  1D-myo-Inositol 3-phosphate <=> myo-Inositol. 1D-myo-Inositol 3-phosphate + H2O <=> myo-Inositol + Orthophosphate (R01187, EC 3.1.3.25). Catalysed by myo-inositol-1(or 4)-monophosphatase: IM816_14170.
  myo-Inositol <=> 2,4,6/3,5-Pentahydroxycyclohexanone. myo-Inositol + NAD+ <=> 2,4,6/3,5-Pentahydroxycyclohexanone + NADH + H+ (R01183, EC 1.1.1.18). Catalysed by myo-inositol 2-dehydrogenase / D-chiro-inositol 1-dehydrogenase: IM816_14990, iolG (IM816_14995).
  Starch <=> D-Glucose 1-phosphate. Starch + Orthophosphate <=> Amylose + D-Glucose 1-phosphate (R02111, EC 2.4.1.1). Catalysed by glycogen phosphorylase: glgP (IM816_09005); 4-alpha-glucanotransferase: malQ (IM816_06905).
  Starch <=> Maltose + Dextrin. Starch <=> Dextrin + Maltose (R02112, EC 3.2.1.1). Catalysed by maltose alpha-D-glucosyltransferase / alpha-amylase: IM816_02660, treS (IM816_06885).
  Maltodextrin <=> Maltose. Maltodextrin + H2O <=> Maltose (R11262, EC 3.2.1.1). Catalysed by maltose alpha-D-glucosyltransferase / alpha-amylase: IM816_02660, treS.
  L-Homoserine <=> O-Succinyl-L-homoserine. Succinyl-CoA + L-Homoserine <=> CoA + O-Succinyl-L-homoserine (R01777, EC 2.3.1.46). Catalysed by homoserine O-acetyltransferase/O-succinyltransferase: IM816_07625, IM816_13965.
  O-Succinyl-L-homoserine <=> Succinate + L-Cystathionine. O-Succinyl-L-homoserine + L-Cysteine <=> L-Cystathionine + Succinate (R03260, EC 2.5.1.48). Catalysed by cystathionine gamma-synthase: metB (IM816_13960).
  Succinate <=> Succinyl-CoA. ATP + Succinate + CoA <=> ADP + Orthophosphate + Succinyl-CoA (R00405, EC 6.2.1.5). Catalysed by succinyl-CoA synthetase alpha subunit: sucD (IM816_02825); succinyl-CoA synthetase beta subunit: sucC (IM816_02820).
  Succinate <=> Fumarate. Quinone + Succinate <=> Hydroquinone + Fumarate (R02164, EC 1.3.5.1). Catalysed by succinate dehydrogenase flavoprotein subunit: IM816_07750; succinate dehydrogenase iron-sulfur subunit: IM816_07755; succinate dehydrogenase cytochrome b subunit: sdhC (IM816_07740); succinate dehydrogenase membrane anchor subunit: sdhD (IM816_07745).
  Succinate <=> Succinyl-CoA. Succinyl-CoA + Acetate <=> Acetyl-CoA + Succinate (R10343, EC 2.8.3.18). Catalysed by succinyl-CoA:acetate CoA-transferase: IM816_17725.
  L-Threonine <=> Glycine. L-Threonine <=> Glycine + Acetaldehyde (R00751, EC 4.1.2.48). Catalysed by threonine aldolase: ltaE (IM816_01400).
  L-Threonine <=> 2-Oxobutanoate. L-Threonine <=> 2-Oxobutanoate + Ammonia (R00996, EC 4.3.1.19). Catalysed by threonine dehydratase: IM816_01055.
  beta-Citronellol <=> (R)-(+)-Citronellal. beta-Citronellol + NAD+ <=> (R)-(+)-Citronellal + NADH + H+ (R10125, EC 1.1.1.-). Catalysed by citronellol/citronellal dehydrogenase: IM816_15885.
  Fe-coproporphyrin III <=> Coproporphyrin III. Fe-coproporphyrin III + 2 H+ <=> Coproporphyrin III + Fe2+ (R11329, EC 4.99.1.9). Catalysed by protoporphyrin/coproporphyrin ferrochelatase: IM816_01915.
  Aminofructose 6-phosphate <=> Iminoerythrose 4-phosphate. Aminofructose 6-phosphate + D-Ribose 5-phosphate <=> Iminoerythrose 4-phosphate + Sedoheptulose 7-phosphate (R06590, EC 2.2.1.1). Catalysed by transketolase: tkt.
  AMP <=> ADP. ATP + AMP <=> 2 ADP (R00127, EC 2.7.4.3). Catalysed by adenylate kinase: IM816_15900.
  IMP <=> 1-(5'-Phosphoribosyl)-5-formamido-4-imidazolecarboxamide. IMP + H2O <=> 1-(5'-Phosphoribosyl)-5-formamido-4-imidazolecarboxamide (R01127, EC 3.5.4.10). Catalysed by phosphoribosylaminoimidazolecarboxamide formyltransferase / IMP cyclohydrolase: purH (IM816_16225).
  IMP <=> Xanthosine 5'-phosphate. IMP + NAD+ + H2O <=> Xanthosine 5'-phosphate + NADH + H+ (R01130, EC 1.1.1.205). Catalysed by IMP dehydrogenase: guaB (IM816_09585).
  Xanthosine 5'-phosphate <=> Xanthine. Xanthosine 5'-phosphate + Diphosphate <=> Xanthine + 5-Phospho-alpha-D-ribose 1-diphosphate (R02142, EC 2.4.2.8). Catalysed by hypoxanthine phosphoribosyltransferase: IM816_07475.
  Xanthosine 5'-phosphate <=> Xanthosine. Xanthosine 5'-phosphate + H2O <=> Xanthosine + Orthophosphate (R02719, EC 3.1.3.5). Catalysed by 5'-nucleotidase: IM816_12595; 5'/3'-nucleotidase: surE (IM816_11545).
  L-Asparagine <=> L-Aspartate. L-Asparagine + H2O <=> L-Aspartate + Ammonia (R00485, EC 3.5.1.1). Catalysed by L-asparaginase: IM816_04490.
  Sulfate <=> Adenylyl sulfate. ATP + Sulfate <=> Diphosphate + Adenylyl sulfate (R00529, EC 2.7.7.4). Catalysed by sulfate adenylyltransferase: IM816_04420.
  L-Asparagine <=> L-Aspartate. ATP + L-Aspartate + L-Glutamine + H2O <=> AMP + Diphosphate + L-Asparagine + L-Glutamate (R00578, EC 6.3.5.4). Catalysed by asparagine synthase (glutamine-hydrolysing): asnB (IM816_06355), asnB (IM816_08745), IM816_09130.
  Ethanol <=> Acetaldehyde. Ethanol + NADP+ <=> Acetaldehyde + NADPH + H+ (R00746, EC 1.1.1.2). Catalysed by alcohol dehydrogenase (NADP+): IM816_00045.
  Ethanol <=> Acetaldehyde. Ethanol + NAD+ <=> Acetaldehyde + NADH + H+ (R00754, EC 1.1.1.1). Catalysed by S-(hydroxymethyl)glutathione dehydrogenase / alcohol dehydrogenase: IM816_07265; alcohol dehydrogenase, propanol-preferring: IM816_08530, adhP (IM816_08615).
  5-Phosphoribosylamine <=> 5-Phospho-alpha-D-ribose 1-diphosphate. 5-Phosphoribosylamine + Diphosphate + L-Glutamate <=> L-Glutamine + 5-Phospho-alpha-D-ribose 1-diphosphate + H2O (R01072, EC 2.4.2.14). Catalysed by amidophosphoribosyltransferase: purF (IM816_11015).
  L-Leucine <=> 4-Methyl-2-oxopentanoate. L-Leucine + H2O + NAD+ <=> 4-Methyl-2-oxopentanoate + Ammonia + NADH + H+ (R01088, EC 1.4.1.9). Catalysed by leucine dehydrogenase: IM816_12335.
  L-Leucine <=> 4-Methyl-2-oxopentanoate. L-Leucine + 2-Oxoglutarate <=> 4-Methyl-2-oxopentanoate + L-Glutamate (R01090, EC 2.6.1.42). Catalysed by branched-chain amino acid aminotransferase: IM816_01165, IM816_15645.
  Butanoyl-CoA <=> Crotonoyl-CoA. Butanoyl-CoA + NAD+ <=> Crotonoyl-CoA + NADH + H+ (R01171, EC 1.3.1.44). Catalysed by enoyl-[acyl-carrier protein] reductase / trans-2-enoyl-CoA reductase (NAD+): IM816_11420.
  alpha-D-Glucose <=> beta-D-Glucose (R01602, EC 5.1.3.3). Catalysed by aldose 1-epimerase: IM816_01050, IM816_15605.
  beta-D-Glucose <=> beta-D-Glucose 6-phosphate. ATP + beta-D-Glucose <=> ADP + beta-D-Glucose 6-phosphate (R01600, EC 2.7.1.2). Catalysed by glucokinase: glk, IM816_04385.
  alpha-D-Glucose <=> alpha-D-Glucose 6-phosphate. ATP + alpha-D-Glucose <=> ADP + alpha-D-Glucose 6-phosphate (R01786, EC 2.7.1.2). Catalysed by glucokinase: glk, IM816_04385.
  (S)-3-Hydroxybutanoyl-CoA <=> Acetoacetyl-CoA. (S)-3-Hydroxybutanoyl-CoA + NAD+ <=> Acetoacetyl-CoA + NADH + H+ (R01975, EC 1.1.1.35). Catalysed by 3-hydroxyacyl-CoA dehydrogenase / enoyl-CoA hydratase / 3-hydroxybutyryl-CoA epimerase: IM816_07385.
  N-Acetylornithine <=> N-Acetyl-L-glutamate 5-semialdehyde. N-Acetylornithine + 2-Oxoglutarate <=> N-Acetyl-L-glutamate 5-semialdehyde + L-Glutamate (R02283, EC 2.6.1.11). Catalysed by acetylornithine/N-succinyldiaminopimelate aminotransferase: IM816_15875.
  Prunasin <=> Mandelonitrile. Prunasin + H2O <=> Mandelonitrile + D-Glucose (R02558, EC 3.2.1.21). Catalysed by beta-glucosidase: bglX, IM816_00465, IM816_09095, IM816_10540.
  Prunasin <=> Amygdalin. Prunasin + D-Glucose <=> Amygdalin + H2O (R02985, EC 3.2.1.21). Catalysed by beta-glucosidase: bglX, IM816_00465, IM816_09095, IM816_10540.
  (S)-3-Hydroxybutanoyl-CoA <=> Crotonoyl-CoA. (S)-3-Hydroxybutanoyl-CoA <=> Crotonoyl-CoA + H2O (R03026, EC 4.2.1.150, 4.2.1.17). Catalysed by short-chain-enoyl-CoA hydratase: IM816_04020; 3-hydroxyacyl-CoA dehydrogenase / enoyl-CoA hydratase / 3-hydroxybutyryl-CoA epimerase: IM816_07385.
  Links (S)-2-Methylbutanoyl-CoA and CoA. (S)-2-Methylbutanoyl-CoA + Enzyme N6-(dihydrolipoyl)lysine <=> CoA + [Dihydrolipoyllysine-residue (2-methylpropanoyl)transferase] S-(2-methylbutanoyl)dihydrolipoyllysine (R03174, EC 2.3.1.168). Catalysed by 2-oxoisovalerate dehydrogenase E2 component (dihydrolipoyl transacylase): IM816_14695.
  5-Phosphoribosylamine <=> 5'-Phosphoribosylglycinamide. ATP + 5-Phosphoribosylamine + Glycine <=> ADP + Orthophosphate + 5'-Phosphoribosylglycinamide (R04144, EC 6.3.4.13). Catalysed by phosphoribosylamine---glycine ligase: purD (IM816_17580).
  5'-Phosphoribosylglycinamide <=> 5'-Phosphoribosyl-N-formylglycinamide. 10-Formyltetrahydrofolate + 5'-Phosphoribosylglycinamide <=> Tetrahydrofolate + 5'-Phosphoribosyl-N-formylglycinamide (R04325, EC 2.1.2.2). Catalysed by phosphoribosylglycinamide formyltransferase 1: IM816_14200.
  5'-Phosphoribosyl-N-formylglycinamide <=> 2-(Formamido)-N1-(5'-phosphoribosyl)acetamidine. ATP + 5'-Phosphoribosyl-N-formylglycinamide + L-Glutamine + H2O <=> ADP + Orthophosphate + 2-(Formamido)-N1-(5'-phosphoribosyl)acetamidine + L-Glutamate (R04463, EC 6.3.5.3). Catalysed by phosphoribosylformylglycinamidine synthase: purL (IM816_03275).
  2-(Formamido)-N1-(5'-phosphoribosyl)acetamidine <=> Aminoimidazole ribotide. ATP + 2-(Formamido)-N1-(5'-phosphoribosyl)acetamidine <=> ADP + Orthophosphate + Aminoimidazole ribotide (R04208, EC 6.3.3.1). Catalysed by phosphoribosylformylglycinamidine cyclo-ligase: purM (IM816_14195).
  Aminoimidazole ribotide <=> 5-Carboxyamino-1-(5-phospho-D-ribosyl)imidazole. ATP + Aminoimidazole ribotide + HCO3- <=> ADP + Orthophosphate + 5-Carboxyamino-1-(5-phospho-D-ribosyl)imidazole (R07404, EC 6.3.4.18). Catalysed by 5-(carboxyamino)imidazole ribonucleotide synthase: IM816_04880.
  5-Carboxyamino-1-(5-phospho-D-ribosyl)imidazole <=> 1-(5-Phospho-D-ribosyl)-5-amino-4-imidazolecarboxylate (R07405, EC 5.4.99.18). Catalysed by 5-(carboxyamino)imidazole ribonucleotide mutase: purE (IM816_04875).
  1-(5-Phospho-D-ribosyl)-5-amino-4-imidazolecarboxylate <=> 1-(5'-Phosphoribosyl)-5-amino-4-(N-succinocarboxamide)-imidazole. ATP + 1-(5-Phospho-D-ribosyl)-5-amino-4-imidazolecarboxylate + L-Aspartate <=> ADP + Orthophosphate + 1-(5'-Phosphoribosyl)-5-amino-4-(N-succinocarboxamide)-imidazole (R04591, EC 6.3.2.6). Catalysed by phosphoribosylaminoimidazole-succinocarboxamide synthase: IM816_02400.
  1-(5'-Phosphoribosyl)-5-amino-4-(N-succinocarboxamide)-imidazole <=> 1-(5'-Phosphoribosyl)-5-amino-4-imidazolecarboxamide. 1-(5'-Phosphoribosyl)-5-amino-4-(N-succinocarboxamide)-imidazole <=> Fumarate + 1-(5'-Phosphoribosyl)-5-amino-4-imidazolecarboxamide (R04559, EC 4.3.2.2). Catalysed by adenylosuccinate lyase: purB (IM816_10755).
  1-(5'-Phosphoribosyl)-5-amino-4-imidazolecarboxamide <=> 1-(5'-Phosphoribosyl)-5-formamido-4-imidazolecarboxamide. 10-Formyltetrahydrofolate + 1-(5'-Phosphoribosyl)-5-amino-4-imidazolecarboxamide <=> Tetrahydrofolate + 1-(5'-Phosphoribosyl)-5-formamido-4-imidazolecarboxamide (R04560, EC 2.1.2.3). Catalysed by phosphoribosylaminoimidazolecarboxamide formyltransferase / IMP cyclohydrolase: purH.
  5'-Phosphoribosylglycinamide <=> 5'-Phosphoribosyl-N-formylglycinamide. Formate + ATP + 5'-Phosphoribosylglycinamide <=> ADP + Orthophosphate + 5'-Phosphoribosyl-N-formylglycinamide (R06974, EC 6.3.1.21). Catalysed by phosphoribosylglycinamide formyltransferase 2: purT (IM816_04555).
  (2S,3S)-3-Hydroxy-2-methylbutanoyl-CoA <=> 2-Methylacetoacetyl-CoA. (2S,3S)-3-Hydroxy-2-methylbutanoyl-CoA + NAD+ <=> 2-Methylacetoacetyl-CoA + NADH + H+ (R04203, EC 1.1.1.35). Catalysed by 3-hydroxyacyl-CoA dehydrogenase / enoyl-CoA hydratase / 3-hydroxybutyryl-CoA epimerase: IM816_07385.
  (2S,3S)-3-Hydroxy-2-methylbutanoyl-CoA <=> 2-Methylbut-2-enoyl-CoA. (2S,3S)-3-Hydroxy-2-methylbutanoyl-CoA <=> 2-Methylbut-2-enoyl-CoA + H2O (R04204, EC 4.2.1.17). Catalysed by 3-hydroxyacyl-CoA dehydrogenase / enoyl-CoA hydratase / 3-hydroxybutyryl-CoA epimerase: IM816_07385.
  2-Octaprenyl-6-methoxy-1,4-benzoquinone <=> 2-Octaprenyl-3-methyl-6-methoxy-1,4-benzoquinone. 2-Octaprenyl-6-methoxy-1,4-benzoquinone + S-Adenosyl-L-methionine <=> 2-Octaprenyl-3-methyl-6-methoxy-1,4-benzoquinone + S-Adenosyl-L-homocysteine (R04990). Catalysed by demethylmenaquinone methyltransferase / 2-methoxy-6-polyprenyl-1,4-benzoquinol methylase: ubiE.
  2-Octaprenyl-3-methyl-5-hydroxy-6-methoxy-1,4-benzoquinone <=> Ubiquinone-8. 2-Octaprenyl-3-methyl-5-hydroxy-6-methoxy-1,4-benzoquinone + S-Adenosyl-L-methionine <=> Ubiquinone-8 + S-Adenosyl-L-homocysteine (R05614, EC 2.1.1.64). Catalysed by 2-polyprenyl-6-hydroxyphenyl methylase / 3-demethylubiquinone-9 3-methyltransferase: ubiG.
  UDP-glucose <=> D-Glucose 1-phosphate. UTP + D-Glucose 1-phosphate <=> Diphosphate + UDP-glucose (R00289, EC 2.7.7.9). Catalysed by UTP--glucose-1-phosphate uridylyltransferase: galU (IM816_06955).
  D-Fructose <=> D-Fructose 6-phosphate. ATP + D-Fructose <=> ADP + D-Fructose 6-phosphate (R00760, EC 2.7.1.4). Catalysed by fructokinase: IM816_02760.
  Sucrose <=> D-Fructose. Sucrose + H2O <=> D-Fructose + D-Glucose (R00801, EC 3.2.1.20). Catalysed by alpha-glucosidase: IM816_02665, IM816_15700.
  UDP-glucose <=> alpha,alpha'-Trehalose 6-phosphate. UDP-glucose + alpha-D-Glucose 6-phosphate <=> UDP + alpha,alpha'-Trehalose 6-phosphate (R02737, EC 2.4.1.15). Catalysed by trehalose 6-phosphate synthase: otsA (IM816_02920).
  alpha,alpha'-Trehalose 6-phosphate <=> alpha,alpha-Trehalose. alpha,alpha'-Trehalose 6-phosphate + H2O <=> alpha,alpha-Trehalose + Orthophosphate (R02778, EC 3.1.3.12). Catalysed by trehalose 6-phosphate phosphatase: otsB (IM816_02925).
  (S)-3-Methyl-2-oxopentanoic acid + Enzyme N6-(lipoyl)lysine <=> [Dihydrolipoyllysine-residue (2-methylpropanoyl)transferase] S-(2-methylbutanoyl)dihydrolipoyllysine + CO2 (R04225, EC 1.2.4.4). Catalysed by 2-oxoisovalerate dehydrogenase E1 component subunit alpha: pdhA (IM816_14685); 2-oxoisovalerate dehydrogenase E1 component subunit beta: IM816_14690; 2-oxoisovalerate dehydrogenase E1 component: IM816_12570.
  Prephytoene diphosphate <=> all-trans-Phytoene + Diphosphate (R07270, EC 2.5.1.32). Catalysed by 15-cis-phytoene synthase: IM816_11995.
  Enzyme N6-(dihydrolipoyl)lysine + NAD+ <=> Enzyme N6-(lipoyl)lysine + NADH + H+ (R07618, EC 1.8.1.4). Catalysed by dihydrolipoyl dehydrogenase: lpdA.

[Other genes on the map]
  IM816_06085: carbon-nitrogen hydrolase [K12251; EC 3.5.1.53]

[Modules complete in this genome]
  Valine/isoleucine biosynthesis, pyruvate => valine / 2-oxobutanoate => isoleucine (M00019)
  Shikimate pathway, phosphoenolpyruvate + erythrose-4P => chorismate (M00022)
  Tryptophan biosynthesis, chorismate => tryptophan (M00023)
  Phenylalanine biosynthesis, chorismate => phenylpyruvate => phenylalanine (M00024)
  Riboflavin biosynthesis, plants and bacteria, GTP => riboflavin/FMN/FAD (M00125)
  Histidine biosynthesis, PRPP => histidine (M00026)
  Glyoxylate cycle (M00012)
  Pantothenate biosynthesis, valine/L-aspartate => pantothenate (M00119)
  Threonine biosynthesis, aspartate => homoserine => threonine (M00018)
  Heme biosynthesis, plants and bacteria, glutamate => heme (M00121)
  Leucine biosynthesis, 2-oxoisovalerate => 2-oxoisocaproate (M00432)
  dTDP-L-Rha biosynthesis, Glc-1P => dTDP-L-Rha (M00793)

[Related pathways]
  Glycolysis / Gluconeogenesis; Citrate cycle (TCA cycle); Pentose phosphate pathway; Ascorbate and aldarate metabolism; Ubiquinone and other terpenoid-quinone biosynthesis; Arginine biosynthesis; Purine metabolism; Alanine, aspartate and glutamate metabolism; Glycine, serine and threonine metabolism; Monobactam biosynthesis; Cysteine and methionine metabolism; Valine, leucine and isoleucine degradation; Valine, leucine and isoleucine biosynthesis; Lysine biosynthesis; Carbapenem biosynthesis; Histidine metabolism; Tryptophan metabolism; Phenylalanine, tyrosine and tryptophan biosynthesis; Novobiocin biosynthesis; Cyanoamino acid metabolism; Starch and sucrose metabolism; Streptomycin biosynthesis; Polyketide sugar unit biosynthesis; Acarbose and validamycin biosynthesis; Glycerophospholipid metabolism; alpha-Linolenic acid metabolism; Glyoxylate and dicarboxylate metabolism; Butanoate metabolism; Riboflavin metabolism; Pantothenate and CoA biosynthesis; Porphyrin metabolism; Terpenoid backbone biosynthesis; Carotenoid biosynthesis; Biosynthesis of various plant secondary metabolites
